# Oxidative phosphorylation - Borrelia afzelii (Maryland)
KEGG pathway bafz00190
Organism: Borrelia afzelii (Maryland) (Prokaryotes > Bacteria > Spirochaetota > Borreliella)
The steps and any description are KEGG's general ones. This genome's genes are matched to them by orthology.
Class: Metabolism > Energy metabolism

[Genes]
  BafPKo_0092: ATP synthase alpha/beta family, nucleotide-binding domain protein [K02117; EC 7.1.2.2, 7.2.2.1]
  BafPKo_0091: ATP synthase alpha/beta family, nucleotide-binding domain protein [K02118]
  BafPKo_0090: V-type ATPase, D subunit [K02120]
  atpE (BafPKo_0094): V-type ATP synthase subunit E [K02121]
  BafPKo_0089: V-type ATPase 116kDa subunit [K02123]
  BafPKo_0088: putative membrane protein [K02124]
